One subsystem of Path2Models BMID000000141091, a genome-scale metabolic model of halophilic archaeon DL31: 19 reactions and 29 genes.
The model assigns no subsystems; reactions are grouped by the KEGG pathway of their KEGG reaction, so a group may be only a fragment of its pathway. Arrows are two-way because the pipeline did not curate directions.

reaction | equation | compartment | EC | gene rule | PMID
Acetyl-CoA:acetyl-CoA C-acetyltransferase | CoA + acetoacetyl-CoA(4-) <-> 2 acetyl-CoA(4-) | intracellular | 2.3.1.16, 2.3.1.9 | Halar_1165 or Halar_3556 or Halar_3616 | -
Glutaryl-CoA:(acceptor) 2,3-oxidoreductase (decarboxylating) | CO(2) + crotonoyl-CoA(4-) + a reduced electron-transfer flavoprotein <-> Electron-transferring flavoprotein + glutaryl-CoA(5-) | intracellular | 1.3.8.6, 1.3.99.7 | Halar_3256 | -
L-Kynurenine hydrolase | H2O + L-kynurenine zwitterion <-> H(+) + anthranilate + L-alanine zwitterion | intracellular | 3.7.1.3 | Halar_2592 or MetaCyc_GJDQ_1903_MONOMER | -
Formylkynurenine hydrolase | H(+) + N-formylanthranilate + L-alanine zwitterion <-> N-formyl-L-kynurenine zwitterion + H2O | intracellular | 3.7.1.3 | Halar_2592 | -
3-Hydroxy-L-kynurenine hydrolase | H2O + 3-hydroxy-L-kynurenine zwitterion <-> H(+) + L-alanine zwitterion + 3-hydroxyanthranilate | intracellular | 3.7.1.3 | Halar_2592 or MetaCyc_GJDQ_1903_MONOMER | -
R02670 | 2 H(+) + 2 hydrogen peroxide + 2 superoxide + Cinnavalininate <-> 2 3-hydroxyanthranilate + 4 dioxygen | intracellular | 1.11.1.21, 1.11.1.6 | Halar_2290 | -
5-Hydroxykynurenamine:oxygen oxidoreductase(deaminating)(flavin-containing) | H2O + 5-hydroxykynurenamine + dioxygen <-> NH4(+) + H2O + hydrogen peroxide + quinoline-4,6-diol | intracellular | 1.4.3.4 | Halar_3668 | -
3-Hydroxykynurenamine:oxygen oxidoreductase(deaminating)(flavin-containing) | dioxygen + 3-Hydroxykynurenamine <-> NH4(+) + hydrogen peroxide + quinoline-4,8-diol | intracellular | 1.4.3.4 | Halar_3668 | -
5-Hydroxytryptamine:oxygen oxidoreductase(deaminating)(flavin-containing) | H(+) + H2O + serotonin + dioxygen <-> H(+) + (5-hydroxyindol-3-yl)acetaldehyde + NH4(+) + hydrogen peroxide | intracellular | 1.4.3.21, 1.4.3.22, 1.4.3.4 | Halar_3668 or MetaCyc_GJDQ_3003_MONOMER | -
5-Hydroxyindoleacetaldehyde:NAD+ oxidoreductase | 2 H(+) + NADH(2-) + (5-hydroxyindol-3-yl)acetate <-> (5-hydroxyindol-3-yl)acetaldehyde + H2O + NAD(+) | intracellular | 1.2.1.3 | Halar_1036 | -
5-hydroxyindoleacetaldehyde:oxygen oxidoreductase | H(+) + (5-hydroxyindol-3-yl)acetate + hydrogen peroxide <-> (5-hydroxyindol-3-yl)acetaldehyde + H2O + dioxygen | intracellular | 1.2.3.1 | Halar_1036 | -
Tryptamine:oxygen oxidoreductase(deaminating) | H(+) + H2O + dioxygen + tryptaminium <-> H(+) + NH4(+) + hydrogen peroxide + indole-3-acetaldehyde | intracellular | 1.4.3.21, 1.4.3.22, 1.4.3.4 | Halar_3668 or MetaCyc_GJDQ_3003_MONOMER | -
Indole-3-acetaldehyde:NAD+ oxidoreductase | H2O + indole-3-acetaldehyde + NAD(+) <-> 2 H(+) + NADH(2-) + indole-3-acetate | intracellular | 1.2.1.3 | Halar_1036 | -
Indole-3-acetamide amidohydrolase | H2O + indole-3-acetamide <-> NH4(+) + indole-3-acetate | intracellular | 3.5.1.4 | Halar_1208 or MetaCyc_GJDQ_406_MONOMER or MetaCyc_GJDQ_469_MONOMER or MetaCyc_GJDQ_788_MONOMER or MetaCyc_GJDQ_971_MONOMER or MetaCyc_GJDQ_1485_MONOMER or MetaCyc_GJDQ_1668_MONOMER | -
3-Indoleacetonitrile aminohydrolase | H(+) + indole-3-acetonitrile + 2 H2O <-> H(+) + NH4(+) + indole-3-acetate | intracellular | 3.5.5.1 | MetaCyc_GJDQ_2840_MONOMER | -
(S)-3-Hydroxybutanoyl-CoA:NAD+ oxidoreductase | H(+) + NADH(2-) + acetoacetyl-CoA(4-) <-> (S)-3-hydroxybutanoyl-CoA(4-) + NAD(+) | intracellular | 1.1.1.157, 1.1.1.211, 1.1.1.35 | Halar_0753 or Halar_3554 or Halar_1751 | -
(S)-3-Hydroxybutanoyl-CoA hydro-lyase | H2O + crotonoyl-CoA(4-) <-> (S)-3-hydroxybutanoyl-CoA(4-) | intracellular | 4.2.1.-, 4.2.1.116, 4.2.1.17, 4.2.1.55 | Halar_1751 or MetaCyc_GJDQ_796_MONOMER or MetaCyc_GJDQ_2886_MONOMER | -
substrate,reduced-flaboprotein:oxygen oxidoreductase (RH-hydroxylating or -epoxidizing) | H2O + an oxidized flavoprotein + 6-hydroxymelatonin <-> melatonin + a reduced flavoprotein + dioxygen | intracellular | 1.14.14.1 | MetaCyc_GJDQ_547_MONOMER or MetaCyc_GJDQ_2249_MONOMER | -
Indole-3-acetamide hydro-lyase | indole-3-acetamide <-> indole-3-acetonitrile + H2O | intracellular | 4.2.1.84 | Halar_0762 or Halar_1295 or MetaCyc_GJDQ_45_MONOMER or MetaCyc_GJDQ_583_MONOMER | -

Genes: Halar_1165, Halar_3556, Halar_3616, Halar_3256, Halar_3668, Halar_2592, MetaCyc_GJDQ_1903_MONOMER, MetaCyc_GJDQ_3003_MONOMER, Halar_1036, Halar_0762, Halar_1295, MetaCyc_GJDQ_45_MONOMER, MetaCyc_GJDQ_583_MONOMER, Halar_1208, MetaCyc_GJDQ_406_MONOMER, MetaCyc_GJDQ_469_MONOMER, MetaCyc_GJDQ_788_MONOMER, MetaCyc_GJDQ_971_MONOMER, MetaCyc_GJDQ_1485_MONOMER, MetaCyc_GJDQ_1668_MONOMER, Halar_2290, Halar_0753, Halar_3554, Halar_1751, MetaCyc_GJDQ_796_MONOMER, MetaCyc_GJDQ_2886_MONOMER, MetaCyc_GJDQ_547_MONOMER, MetaCyc_GJDQ_2249_MONOMER, MetaCyc_GJDQ_2840_MONOMER

Subsystem: Tryptophan metabolism